CLasF17_M15 (abzuniga22/gem3): Alanine and Aspartate Metabolism
Organism: an organism or community that the file does not name
5 reactions and 5 genes.
The model file names no subsystems; reactions are grouped by the subsystem or pathway that their identifiers have in BiGG, VMH, KEGG or MetaCyc, so a group may be only a fragment of its pathway.

1. Alanine racemase, EC 5.1.1.1
   L-Alanine <=> D-Alanine  (_c)
   Genes: VBICanLib130745_0234

2. Asparagine synthase (glutamine-hydrolysing), EC 6.3.5.4
   ATP + H2O + L-Glutamine + L-Aspartate => H+ + AMP + Diphosphate + L-Glutamate + L-Asparagine  (_c)
   Genes: VBICanLib130745_0238

3. Aspartate transaminase, EC 2.6.1.1
   2-Oxoglutarate + L-Aspartate <=> L-Glutamate + Oxaloacetate  (_c)
   Genes: VBICanLib130745_0646

4. L-aspartate oxidase, EC 1.4.3.16, 1.4.3.2
   O2 + H2O + L-Aspartate => Ammonium + Hydrogen peroxide + Oxaloacetate  (_c)
   Genes: VBICanLib130745_0992

5. L-aspartase, EC 4.3.1.1
   L-Aspartate => Ammonium + Fumarate  (_c)
   Genes: VBICanLib130745_0077

Genes: VBICanLib130745_0234, VBICanLib130745_0238, VBICanLib130745_0992, VBICanLib130745_0077, VBICanLib130745_0646